Inorganic Ion Transport and Metabolism in Acidithiobacillus ferrooxidans ATCC 23270
Subsystem of KBase model GCF_000021485.1, a genome-scale metabolic model of Acidithiobacillus ferrooxidans ATCC 23270. It holds 7 reactions and 18 genes.
The model file names no subsystems; reactions are grouped by the subsystem or pathway that their identifiers have in BiGG, VMH, KEGG or MetaCyc, so a group may be only a fragment of its pathway.

1. Cadmium-translocating P-type ATPase (rxn05516_c0), EC 3.6.3.3, 3.6.3.46, 3.A.3.-.-
   H2O [cytosol] + ATP [cytosol] + Cd2+ [cytosol] -> ADP [cytosol] + Phosphate [cytosol] + H+ [cytosol] + Cd2+ [extracellular space]
   Genes: AFE_RS09340 and AFE_RS03855 and AFE_RS14155 and AFE_RS12765 and AFE_RS00370 and AFE_RS11200

2. iron (II) transport via ABC system (rxn05555_c0)
   H2O [cytosol] + ATP [cytosol] + Fe2+ [extracellular space] -> ADP [cytosol] + Phosphate [cytosol] + H+ [cytosol] + Fe2+ [cytosol]
   Genes: feoB

3. phosphate-transporting ATPase (rxn05145_c0), EC 3.6.3.27, 3.A.1.7.-, 7.3.2.1
   H2O [cytosol] + ATP [cytosol] + Phosphate [extracellular space] <-> ADP [cytosol] + 2 Phosphate [cytosol] + H+ [cytosol]
   Genes: pstA and pstB and pstS and pstA and pstC and pstS and pstC

4. zinc transport via ABC system (rxn05150_c0), EC 3.A.1.15.-, 7.2.2.s
   H2O [cytosol] + ATP [cytosol] + Zn2+ [extracellular space] -> ADP [cytosol] + Phosphate [cytosol] + Zn2+ [cytosol] + H+ [cytosol]
   Genes: AFE_RS02845 and AFE_RS02835 and AFE_RS02830 and AFE_RS02840

5. K(+)-importing ATPase (rxn10168_c0), EC 3.6.3.10, 3.6.3.12, 7.2.2.d
   H2O [cytosol] + ATP [cytosol] + K+ [extracellular space] -> ADP [cytosol] + Phosphate [cytosol] + H+ [cytosol] + K+ [cytosol]
   Genes: (kdpB and kdpB) or (kdpA and kdpA and kdpA) or (kdpC and kdpC)

6. ATP phosphohydrolase (ferric-ion-transporting) (rxn05195_c0), EC 3.6.3.30, 7.2.2.e
   H2O [cytosol] + ATP [cytosol] + fe3 [extracellular space] -> ADP [cytosol] + Phosphate [cytosol] + H+ [cytosol] + fe3 [cytosol]

7. Mercury (Hg+2) ABC transporter (rxn10343_c0)
   H2O [cytosol] + ATP [cytosol] + Hg2+ [cytosol] -> ADP [cytosol] + Phosphate [cytosol] + H+ [cytosol] + Hg2+ [extracellular space]
   Genes: AFE_RS09340 and AFE_RS03855 and AFE_RS14155 and AFE_RS12765 and AFE_RS00370 and AFE_RS11200